Cardiolipin Biosynthesis CL(i-12:0/i-18:0/a-21:0/i-19:0)[rac] (SMP0462058)

Organism: Homo sapiens
Category: Metabolite Pathway / Metabolic

Summary
Cardiolipin (CL) is an important component of the inner mitochondrial membrane where it constitutes about 20% of the total lipid composition. It is essential for the optimal function of numerous enzymes that are involved in mitochondrial energy metabolism (Wikipedia). Cardiolipin biosynthesis occurs mainly in the mitochondria, but there also exists an alternative synthesis route for CDP-diacylglycerol that takes place in the endoplasmic reticulum. This second route may supplement this pathway. All membrane-localized enzymes are coloured dark green in the image. First, dihydroxyacetone phosphate (or glycerone phosphate) from glycolysis is used by the cytosolic enzyme glycerol-3-phosphate dehydrogenase [NAD(+)] to synthesize sn-glycerol 3-phosphate. Second, the mitochondrial outer membrane enzyme glycerol-3-phosphate acyltransferase esterifies an acyl-group to the sn-1 position of sn-glycerol 3-phosphate to form 1-acyl-sn-glycerol 3-phosphate (lysophosphatidic acid or LPA). Third, the enzyme 1-acyl-sn-glycerol-3-phosphate acyltransferase converts LPA into phosphatidic acid (PA or 1,2-diacyl-sn-glycerol 3-phosphate) by esterifying an acyl-group to the sn-2 position of the glycerol backbone. PA is then transferred to the inner mitochondrial membrane to continue cardiolipin synthesis. Fourth, magnesium-dependent phosphatidate cytidylyltransferase catalyzes the conversion of PA into CDP-diacylglycerol. Fifth, CDP-diacylglycerol--glycerol-3-phosphate 3-phosphatidyltransferase synthesizes phosphatidylglycerophosphate (PGP). Sixth, phosphatidylglycerophosphatase and protein-tyrosine phosphatase dephosphorylates PGP to form phosphatidylglycerol (PG). Last, cardiolipin synthase catalyzes the synthesis of cardiolipin by transferring a phosphatidyl group from a second CDP-diacylglycerol to PG. It requires a divalent metal cation cofactor.

Proteins
Glycerol-3-phosphate dehydrogenase [NAD(+)], cytoplasmic (GPD1, P21695); 1-Acyl-sn-glycerol-3-phosphate acyltransferase epsilon (AGPAT5, Q9NUQ2); Phosphatidate cytidylyltransferase 2 (CDS2, O95674); CDP-diacylglycerol--glycerol-3-phosphate 3-phosphatidyltransferase, mitochondrial (PGS1, Q32NB8); Phosphatidylglycerophosphatase and protein-tyrosine phosphatase 1 (PTPMT1, Q8WUK0); Cardiolipin synthase (CRLS1, Q9UJA2); Glycerol-3-phosphate acyltransferase

Genes in the diagram
GPAM

Metabolites
CDP-DG(a-21:0/i-19:0); CDP-DG(i-12:0/i-18:0); Coenzyme A; Cytidine monophosphate; Cytidine triphosphate; Dihydroxyacetone phosphate; Glycerol 3-phosphate; Hydrogen Ion; Isododecanoyl-CoA; Isooctadecanoyl-CoA; LysoPA(i-12:0/0:0); NAD; NADH; PA(i-12:0/i-18:0); PG(16:0/16:0); PGP(i-12:0/i-18:0); Phosphate; Pyrophosphate; Water

Reactions among these elements
1. Dihydroxyacetone phosphate + NADH => Glycerol 3-phosphate + NAD; catalysed by Glycerol-3-phosphate dehydrogenase [NAD(+)], cytoplasmic (GPD1)
2. Isododecanoyl-CoA + Glycerol 3-phosphate => Coenzyme A + LysoPA(i-12:0/0:0); catalysed by Glycerol-3-phosphate acyltransferase (GPAM)
3. LysoPA(i-12:0/0:0) + Isooctadecanoyl-CoA => PA(i-12:0/i-18:0) + Coenzyme A; catalysed by 1-Acyl-sn-glycerol-3-phosphate acyltransferase epsilon (AGPAT5)
4. Cytidine triphosphate + PA(i-12:0/i-18:0) => Pyrophosphate + CDP-DG(i-12:0/i-18:0); catalysed by Phosphatidate cytidylyltransferase 2 (CDS2)
5. CDP-DG(i-12:0/i-18:0) + Glycerol 3-phosphate => PGP(i-12:0/i-18:0) + Cytidine monophosphate; catalysed by CDP-diacylglycerol--glycerol-3-phosphate 3-phosphatidyltransferase, mitochondrial (PGS1)

References
PMID 16678169, PMID 21173190, PMID 22409430, PMID 18238778, PMID 24549054, PMID 7772607, PMID 14702039, PMID 17974005